One subsystem of clo.ace.001 (qks1lver/mass), a genome-scale metabolic model of Clostridium acetobutylicum ATCC 824: 5 reactions and 4 genes.

1. carbamate kinase, EC 2.7.2.2
   ATP + NH3 + CO2 ⇌ ADP + 1.86 H+ + Carbamoyl phosphate  (cytoplasm)
   Genes: Unassigned

2. ornithine carbamoyltransferase, EC 2.1.3.3
   Carbamoyl phosphate + L-Ornithine ⇌ Orthophosphate + 2.52 H+ + L-Citrulline  (cytoplasm)
   Genes: CAC0316

3. arginase, EC 3.5.3.1
   H2O + L-Arginine ⇌ 0.11 H+ + L-Ornithine + Urea  (cytoplasm)
   Genes: CAC1054

4. Unassigned
   N-Acetyl-L-glutamate 5-semialdehyde → H2O + (S)-1-Pyrroline-5-carboxylate  (cytoplasm)
   Genes: Unassigned

5. pyrroline-5-carboxylate reductase, EC 1.5.1.2
   1.31 H+ + NADPH + (S)-1-Pyrroline-5-carboxylate → NADP+ + L-Proline  (cytoplasm)
   Genes: CAC3252

Genes: Unassigned, CAC1054, CAC3252, CAC0316

Subsystem: Arginine and proline metabolism